SRR9205936.asm1 (Gibbons-Lab/2021_microbiome_course_data): Butanoate metabolism
Organism: an organism or community that the file does not name
17 reactions and 18 genes.
The model file names no subsystems; reactions are grouped by the subsystem or pathway that their identifiers have in BiGG, VMH, KEGG or MetaCyc, so a group may be only a fragment of its pathway.

- Acetaldehyde + Acetyl-CoA + H+ + Nicotinamide adenine dinucleotide - reduced <=> S-acetoin + Coenzyme A + Nicotinamide adenine dinucleotide in the cytosol. AAAN, encoded by k141_23_36.
- Butanol + Nicotinamide adenine dinucleotide phosphate => Butanal + H+ + Nicotinamide adenine dinucleotide phosphate - reduced in the cytosol. Alcohol dehydrogenase (butanol) NADP depnedent (EC 1.1.1.-, 1.1.1.1, 1.1.1.188, 1.1.1.2, 1.1.1.21), encoded by k141_39_142. KEGG R03545; MetaNetX MNXR95729.
- Butanal + H+ + Nicotinamide adenine dinucleotide - reduced <=> 1-Butanol + Nicotinamide adenine dinucleotide in the cytosol. Butanol synthase (EC 1.1.1.-), encoded by k141_23_104 or k141_25_86 or k141_26_57 or k141_27_259 or k141_39_142 or k141_9_11. Rhea 33199, 33200; KEGG R03544; MetaNetX MNXR95728.
- Butanal + H+ + Nicotinamide adenine dinucleotide phosphate - reduced => 1-Butanol + Nicotinamide adenine dinucleotide phosphate in the cytosol. Butanol synthase (NADPH) (EC 1.1.1.-, 1.1.1.1, 1.1.1.188, 1.1.1.2, 1.1.1.21), encoded by k141_39_142. KEGG R03545; MetaNetX MNXR95729.
- (R)-3-Hydroxybutanoate + Nicotinamide adenine dinucleotide <=> Acetoacetate + H+ + Nicotinamide adenine dinucleotide - reduced in the cytosol. 3-HYDROXYBUTYRATE-DEHYDROGENASE-RXN (EC 1.1.1.30), encoded by k141_23_104 or k141_66_165. Rhea 20521, 20522; KEGG R01361; MetaNetX MNXR96232.
- R R 2 3 Butanediol + Nicotinamide adenine dinucleotide <=> R Acetoin + H+ + Nicotinamide adenine dinucleotide - reduced in the cytosol. R R  butanediol dehydrogenase (EC 1.1.1.4), encoded by k141_30_21 or k141_71_13. MetaNetX MNXR96327.
- R Acetoin + Nicotinamide adenine dinucleotide => Diacetyl + H+ + Nicotinamide adenine dinucleotide - reduced in the cytosol. Acetoin dehydrogenase (EC 1.1.1.303), encoded by k141_32_201 or k141_66_165. Rhea 22900, 22901; KEGG R02855; MetaNetX MNXR95419.
- Diacetyl + Nicotinamide adenine dinucleotide - reduced + H+ => R Acetoin + Nicotinamide adenine dinucleotide in the cytosol. ACTD_1, encoded by k141_63_3.
- R Acetoin + Nicotinamide adenine dinucleotide phosphate => Diacetyl + H+ + Nicotinamide adenine dinucleotide phosphate - reduced in the cytosol. Acetoin dehydrogenase, encoded by k141_32_201 or k141_66_165. KEGG R02856; MetaNetX MNXR95421.
- Diacetyl + Nicotinamide adenine dinucleotide - reduced + H+ => S-acetoin + Nicotinamide adenine dinucleotide in the cytosol. SAOR, encoded by k141_63_3.
- ATP + Butyrate (n-C4:0) <=> ADP + Butanoyl phosphate in the cytosol. Butyrate kinase (EC 2.7.2.7), encoded by k141_35_41. MetaNetX MNXR96349.
- Butanoyl-CoA + Phosphate <=> Butanoyl phosphate + Coenzyme A in the cytosol. Phosphate butyryltransferase (EC 2.3.1.19), encoded by k141_34_61 or k141_35_42. Rhea 20892, 20893; KEGG R01174; MetaNetX MNXR102390.
- CO2 + H2O <=> H+ + Bicarbonate in the cytosol. HCO3 equilibration reaction (EC 4.2.1.1), encoded by k141_23_19 or k141_53_41 (can also be spontaneous). Rhea 10748, 10749; KEGG R00132, R10092; MetaNetX MNXR100482.
- Crotonoyl-CoA + H+ + Nicotinamide adenine dinucleotide phosphate - reduced => Butanoyl-CoA + Nicotinamide adenine dinucleotide phosphate in the cytosol. T2ECR, encoded by k141_53_147.
- Butanoyl-CoA + H+ + Nicotinamide adenine dinucleotide phosphate - reduced => Butanal + Coenzyme A + Nicotinamide adenine dinucleotide phosphate in the cytosol. BNOCA, encoded by k141_39_142.
- Butanoyl-CoA + H+ + Nicotinamide adenine dinucleotide - reduced => Butanal + Coenzyme A + Nicotinamide adenine dinucleotide in the cytosol. Butyryl-coA reductase (NADH) (EC 1.2.1.10, 1.2.1.57, 1.2.1.87), encoded by k141_39_142. Rhea 22968, 22969; KEGG R01172; MetaNetX MNXR96320.
- 4 H+ + Vinylacetyl-CoA <=> Crotonyl-CoA in the cytosol. VACOAI_2, no gene assigned.

Genes: k141_23_36, k141_32_201, k141_66_165, k141_63_3, k141_39_142, k141_23_104, k141_30_21, k141_71_13, k141_25_86, k141_26_57, k141_27_259, k141_9_11, k141_35_41, k141_23_19, k141_53_41, k141_34_61, k141_35_42, k141_53_147